One subsystem of P2_E9 (Mvgnu/glyclact), a genome-scale metabolic model of an organism or community that the file does not name: 42 reactions.
The model file names no subsystems; reactions are grouped by the subsystem or pathway that their identifiers have in BiGG, VMH, KEGG or MetaCyc, so a group may be only a fragment of its pathway.

reaction | equation | compartment | EC | gene rule | PMID
Ferric-dicitrate transport via ton system (extracellular) | Fe(III)dicitrate [extracellular space] + H+ [periplasm] → Fe(III)dicitrate [periplasm] + H+ [cytosol] | several | - | - | -
Fe-enterobactin transport via ton system (extracellular) | Fe-enterobactin [extracellular space] + H+ [periplasm] → Fe-enterobactin [periplasm] + H+ [cytosol] | several | - | - | -
Boundary reactions, extracellular space, both ways: 2,5-diketo-D-gluconate; 3-Methylbutanoic acid; 4 Oxopentanoate; L alaninylhistidine; L alaninylleucine; L alaninylthreonine; L alaninyltryptophan; Arsenate; Biliverdin cytosol; Benzoate; L-Carnosine; Catechol; Trans-Cinnamate; D-Lysine; Dimethyl sulfone; D-Ornithine; Glutarate; L glycinylglutamine; L glycinylglutamate; Glycylglycine; L Glycinylmethionine; Glycylphenylalanine; L glycinylserine; Bicarbonate; L histidinylglycine; L histidinylhistidine; L-Cysteate; Leucylleucine.
Boundary reactions, extracellular space, leaves the system: 6 acetylthiohexanoic acid; Linoleic acid (all cis C18:2) n-6; Maltohexaose; Maltose; Nonanoate; 10 Phenyldecanoic acid; 9 Phenylnonanoic acid; Petroselaidic acid.
Boundary reactions, periplasm, both ways: Flavin adenine dinucleotide oxidized; FMN C17H19N4O9P; 3 Hydroxy 4 acetylthiobutanoic acid; Indole 3 acetate.

Subsystem: Transport, Outer Membrane